Cardiolipin Biosynthesis CL(14:0/20:3(11Z,14Z,17Z)/20:3(11Z,14Z,17Z)/18:0) (SMP0201973)

Organism: Homo sapiens
Category: Metabolite Pathway / Metabolic

Description
Cardiolipin (CL) is an important component of the inner mitochondrial membrane where it constitutes about 20% of the total lipid composition. It is essential for the optimal function of numerous enzymes that are involved in mitochondrial energy metabolism (Wikipedia). Cardiolipin biosynthesis occurs mainly in the mitochondria, but there also exists an alternative synthesis route for CDP-diacylglycerol that takes place in the endoplasmic reticulum. This second route may supplement this pathway. All membrane-localized enzymes are coloured dark green in the image. First, dihydroxyacetone phosphate (or glycerone phosphate) from glycolysis is used by the cytosolic enzyme glycerol-3-phosphate dehydrogenase [NAD(+)] to synthesize sn-glycerol 3-phosphate. Second, the mitochondrial outer membrane enzyme glycerol-3-phosphate acyltransferase esterifies an acyl-group to the sn-1 position of sn-glycerol 3-phosphate to form 1-acyl-sn-glycerol 3-phosphate (lysophosphatidic acid or LPA). Third, the enzyme 1-acyl-sn-glycerol-3-phosphate acyltransferase converts LPA into phosphatidic acid (PA or 1,2-diacyl-sn-glycerol 3-phosphate) by esterifying an acyl-group to the sn-2 position of the glycerol backbone. PA is then transferred to the inner mitochondrial membrane to continue cardiolipin synthesis. Fourth, magnesium-dependent phosphatidate cytidylyltransferase catalyzes the conversion of PA into CDP-diacylglycerol. Fifth, CDP-diacylglycerol--glycerol-3-phosphate 3-phosphatidyltransferase synthesizes phosphatidylglycerophosphate (PGP). Sixth, phosphatidylglycerophosphatase and protein-tyrosine phosphatase dephosphorylates PGP to form phosphatidylglycerol (PG). Last, cardiolipin synthase catalyzes the synthesis of cardiolipin by transferring a phosphatidyl group from a second CDP-diacylglycerol to PG. It requires a divalent metal cation cofactor.

References
PMID 16678169, PMID 21173190, PMID 22409430, PMID 18238778, PMID 16460752, PMID 24549054, PMID 7772607, PMID 14702039, PMID 17974005